# Sulfur metabolism - Brevundimonas sp. LM2
KEGG pathway brl00920
Organism: Brevundimonas sp. LM2 (Prokaryotes > Bacteria > Alphaproteobacteria > Brevundimonas)
Derived from the reference map by orthology, which does not show that the pathway is active here.
Class: Metabolism > Energy metabolism

[Assimilatory sulfate reduction, sulfate => H2S (module M00176, complete in this genome)]
(1) Sulfate <=> Adenylyl sulfate. ATP + Sulfate <=> Diphosphate + Adenylyl sulfate (R00529, EC 2.7.7.4). Catalysed by bifunctional enzyme CysN/CysC: BZG35_07175; sulfate adenylyltransferase subunit 2: BZG35_07180.
(2) Adenylyl sulfate => 3'-Phosphoadenylyl sulfate. ATP + Adenylyl sulfate <=> ADP + 3'-Phosphoadenylyl sulfate (R00509, EC 2.7.1.25). Catalysed by bifunctional enzyme CysN/CysC: BZG35_07175.
(3) 3'-Phosphoadenylyl sulfate => Sulfite. Thioredoxin + 3'-Phosphoadenylyl sulfate <=> Thioredoxin disulfide + Sulfite + Adenosine 3',5'-bisphosphate (R02021, EC 1.8.4.8). Catalysed by phosphoadenosine phosphosulfate reductase: BZG35_07205.
(4) Sulfite <=> Hydrogen sulfide. Hydrogen sulfide + 3 NADP+ + 3 H2O <=> Sulfite + 3 NADPH + 3 H+ (R00858, EC 1.8.1.2). Catalysed by sulfite reductase (NADPH) flavoprotein alpha-component: BZG35_01080; sulfite reductase (NADPH) hemoprotein beta-component: BZG35_07200.

[Cysteine biosynthesis, serine => cysteine (module M00021, complete in this genome)]
(1) L-Serine => O-Acetyl-L-serine. L-Serine + Acetyl-CoA <=> O-Acetyl-L-serine + CoA (R00586, EC 2.3.1.30). Catalysed by serine O-acetyltransferase: BZG35_12490.
(2) O-Acetyl-L-serine + Hydrogen sulfide => L-Cysteine. O-Acetyl-L-serine + Hydrogen sulfide <=> L-Cysteine + Acetate (R00897, EC 2.5.1.47). Catalysed by cysteine synthase: BZG35_07210, BZG35_14160.

[Dimethylsulfoniopropionate (DMSP) degradation, demethylation pathway, DMSP => methanethiol (module M00990, partly present)]
(1) S,S-Dimethyl-beta-propiothetin => 3-(Methylthio)propanoate. Reaction R10333. No gene is listed for this step.
(2) 3-(Methylthio)propanoate => 3-(Methylthio)propanoyl-CoA. ATP + 3-(Methylthio)propanoate + CoA <=> AMP + Diphosphate + 3-(Methylthio)propanoyl-CoA (R10820, EC 6.2.1.44). Catalysed by 3-(methylthio)propionyl---CoA ligase: BZG35_07825.
(3) 3-(Methylthio)propanoyl-CoA => 3-(Methylthio)acryloyl-CoA. 3-(Methylthio)propanoyl-CoA + Acceptor <=> 3-(Methylthio)acryloyl-CoA + Reduced acceptor (R11130, EC 1.3.99.41). Catalysed by 3-(methylsulfanyl)propanoyl-CoA dehydrogenase: BZG35_11600, BZG35_04255.
(4) 3-(Methylthio)acryloyl-CoA => Methanethiol + Acetaldehyde. Reaction R10936. No gene is listed for this step.

[Further reactions]
- 3'-Phosphoadenylyl sulfate => Adenylyl sulfate. 3'-Phosphoadenylyl sulfate + H2O <=> Adenylyl sulfate + Orthophosphate (R00508, EC 3.1.3.7). Catalysed by 3'(2'), 5'-bisphosphate nucleotidase: BZG35_14330.
- O-Succinyl-L-homoserine + Hydrogen sulfide => Succinate + L-Homocysteine. O-Succinyl-L-homoserine + Hydrogen sulfide <=> L-Homocysteine + Succinate (R01288, EC 2.5.1.48). Catalysed by cystathionine gamma-synthase: BZG35_14630.
- Thiosulfate => Sulfite. Thiosulfate + Cyanide ion <=> Sulfite + Thiocyanate (R01931, EC 2.8.1.1). Catalysed by thiosulfate/3-mercaptopyruvate sulfurtransferase: BZG35_10225.
- L-Homoserine => O-Succinyl-L-homoserine. Succinyl-CoA + L-Homoserine <=> CoA + O-Succinyl-L-homoserine (R01777, EC 2.3.1.46). Catalysed by homoserine O-acetyltransferase/O-succinyltransferase: BZG35_14625.
- Dimethyl sulfone => Methanesulfonic acid. Dimethyl sulfone + 2 Reduced FMN + 2 Oxygen <=> Methanesulfonic acid + Formaldehyde + 2 FMN + 2 H2O (R10203, EC 1.14.14.35). Catalysed by dimethylsulfone monooxygenase: BZG35_17360.

[Modules complete in this genome]
- Cysteine biosynthesis, serine => cysteine (M00021)
- Assimilatory sulfate reduction, sulfate => H2S (M00176)
